Citric acid cycle in Salmonella enterica subsp enterica serovar Agona str 14 E 05
Subsystem of AGORA2 Salmonella enterica subsp enterica serovar Agona str 14 E 05, a genome-scale metabolic model of Salmonella enterica subsp enterica serovar Agona str 14 E 05, version 2.01. It holds 23 reactions and 40 genes.

- Citrate ⇌ cis-Aconitate + H2O in the cytosol. aconitase (half-reaction A, Citrate hydro-lyase) (EC 4.2.1.3), encoded by SA14_RS11180 or (SA14_RS19030 and (SA14_RS19030 or WP_000099463.1)). MetaNetX MNXR443.
- cis-Aconitate + H2O ⇌ Isocitrate in the cytosol. aconitase (half-reaction B, Isocitrate hydro-lyase) (EC 4.2.1.3), encoded by SA14_RS11180 or ((WP_000099463.1 or SA14_RS19030) and SA14_RS19030). MetaNetX MNXR30609.
- Isocitrate + NAD+ → 2-Oxoglutarate + CO2 + NADH in the cytosol. isocitrate dehydrogenase NAD irreversible, no gene assigned.
- 2-Oxoglutarate + H+ + Thiamine diphosphate → 3-Carboxy-1-hydroxypropyl-ThPP + CO2 in the cytosol. 2-oxoglutarate dehydrogenase (EC 1.2.4.2), encoded by 1265659.3.268_11.peg or 1265659.3.269_12.peg or 1265659.3.952_13.peg. MetaNetX MNXR70375.
- 3-Carboxy-1-hydroxypropyl-ThPP + lipoamide ⇌ S-Succinyldihydrolipoamide + Thiamine diphosphate in the cytosol. 3-Carboxy-1-hydroxypropyl-ThPP:lipoamide (EC 1.2.4.2), encoded by 1265659.3.268_11.peg or 1265659.3.269_12.peg or 1265659.3.952_13.peg. MetaNetX MNXR79613.
- Isocitrate + NADP+ → 2-Oxoglutarate + CO2 + NADPH in the cytosol. Isocitrate Dehydrogenase (NADP) (EC 1.1.1.42), encoded by 1265659.3.3491_7.peg.
- Isocitrate → glyoxylate + Succinate in the cytosol. Isocitrate lyase (EC 4.1.3.1), encoded by 1265659.3.2504_41.peg. MetaNetX MNXR31733.
- FAD + Succinate → FADH2 + Fumarate in the cytosol. succinate dehydrogenase, no gene assigned.
- Fumarate + Menaquinol 8 → Menaquinone 8 + Succinate in the cytosol. fumarate reductase (EC 1.3.99.1), encoded by 1265659.3.4064_26.peg or 1265659.3.4065_24.peg or 1265659.3.4067_22.peg. MetaNetX MNXR26704.
- Menaquinone 8 + Succinate → Fumarate + Menaquinol 8 in the cytosol. succinate dehydrogenase (irreversible) (menaquinone8), encoded by 1265659.3.264_29.peg or 1265659.3.265_33.peg.
- 2-Demethylmenaquinol 8 + Fumarate → 2-Demethylmenaquinone 8 + Succinate in the cytosol. fumarate reductase (EC 1.3.99.1), encoded by 1265659.3.4064_26.peg or 1265659.3.4065_24.peg or 1265659.3.4067_22.peg. MetaNetX MNXR69006.
- Ubiquinone-8 + Succinate → Fumarate + Ubiquinol-8 in the cytosol. succinate dehydrogenase (irreversible) (EC 1.3.5.2), encoded by 1265659.3.264_29.peg or 1265659.3.265_33.peg. MetaNetX MNXR69008.
- Fumarate + Ubiquinol-8 → Ubiquinone-8 + Succinate in the cytosol. fumarate reductase (EC 1.3.99.1), no gene assigned.
- ATP + CoA + Succinate ⇌ ADP + phosphate + Succinyl-CoA in the cytosol. succinyl-CoA synthetase (ADP-forming) (EC 6.2.1.5), encoded by 1265659.3.270_21.peg or 1265659.3.271_20.peg. MetaNetX MNXR4958.
- dihydrolipoamide + Succinyl-CoA → S-Succinyldihydrolipoamide + CoA in the cytosol. succinyl-CoA:enzyme N6-(dihydrolipoyl)lysine S-succinyltransferase, irreversible, encoded by 1265659.3.268_11.peg or 1265659.3.269_12.peg or 1265659.3.952_13.peg.
- Fumarate + H2O ⇌ L-malate in the cytosol. Fumarase (EC 4.2.1.2), encoded by 1265659.3.1005_36.peg or 1265659.3.1006_34.peg or 1265659.3.2176_35.peg or 1265659.3.292.peg or 1265659.3.4049_36.peg. Rhea 12463; KEGG R01082; MetaNetX MNXR99705.
- L-malate + NAD+ ⇌ H+ + NADH + Oxaloacetate in the cytosol. Malate Dehydrogenase (EC 1.1.1.299, 1.1.1.37), encoded by 1265659.3.2615_38.peg. Rhea 21435; KEGG R00342; MetaNetX MNXR101439.
- ITP(3-) + Oxaloacetate → CO2 + IDP(3-) + Phosphoenolpyruvate in the cytosol. ITP oxaloacetate carboxy lyase adding ITP phosphoenolpyruvate forming, irreversible, encoded by SA14_RS12655 or WP_006494236.1.
- Citrate + CoA + H+ ⇌ Acetyl-CoA + H2O + Oxaloacetate in the cytosol. Oxaloacetate synthase, reversible (EC 2.3.3.1, 2.3.3.3, 4.1.3.7), encoded by 1265659.3.263.peg. MetaNetX MNXR1298.
- ATP + Oxaloacetate → ADP + CO2 + Phosphoenolpyruvate in the cytosol. phosphoenolpyruvate carboxykinase (EC 4.1.1.49), encoded by SA14_RS13760.
- L-malate + NAD+ → CO2 + NADH + Pyruvate in the cytosol. malic enzyme (NAD) (EC 1.1.1.38), encoded by SA14_RS19775 or WP_000450515.1. MetaNetX MNXR3470.
- Citrate → Acetate + Oxaloacetate in the cytosol. Citrate Lyase (EC 4.1.3.6), encoded by (SA14_RS10690 or SA14_RS08575) or (SA14_RS10695 or SA14_RS08570) or (SA14_RS08580 or SA14_RS10685). Rhea 10763; KEGG R00362; MetaNetX MNXR96731.
- FADH2 + Ubiquinone-8 ⇌ FAD + Ubiquinol-8 in the cytosol. succinate dehyrdogenase (EC 1.3.99.1), encoded by ((SA14_RS08160 or WP_000775561.1 or SA14_RS25110) and (SA14_RS08165 or SA14_RS25105)) or SA14_RS08150 or SA14_RS08155. MetaNetX MNXR84240.

Genes: 1265659.3.268_11.peg, 1265659.3.269_12.peg, 1265659.3.952_13.peg, SA14_RS11180, SA14_RS19030, WP_000099463.1, SA14_RS10690, SA14_RS08575, SA14_RS10695, SA14_RS08570, SA14_RS08580, SA14_RS10685, 1265659.3.4064_26.peg, 1265659.3.4065_24.peg, 1265659.3.4067_22.peg, 1265659.3.1005_36.peg, 1265659.3.1006_34.peg, 1265659.3.2176_35.peg, 1265659.3.292.peg, 1265659.3.4049_36.peg, 1265659.3.3491_7.peg, 1265659.3.2504_41.peg, 1265659.3.2615_38.peg, SA14_RS19775, WP_000450515.1, SA14_RS12655, WP_006494236.1, 1265659.3.263.peg, SA14_RS13760, SA14_RS08160, WP_000775561.1, SA14_RS25110, SA14_RS08165, SA14_RS25105, SA14_RS08150, SA14_RS08155, 1265659.3.264_29.peg, 1265659.3.265_33.peg, 1265659.3.270_21.peg, 1265659.3.271_20.peg